One subsystem of AGORA2 Salmonella enterica subsp enterica serovar Montevideo str IA 2010008286, a genome-scale metabolic model of Salmonella enterica subsp enterica serovar Montevideo str IA 2010008286, version 2.01: 3 reactions and 1 gene.

1. a-galactosidase (melibiose), EC 3.2.1.22
   H2O + Melibiose → D-Galactose + D-glucose  (cytosol)
   Genes: SEEM8286_RS24115

2. a-galactosidase (stachyose), EC 3.2.1.22
   H2O + Stachyose ⇌ D-Galactose + Raffinose  (cytosol)
   Genes: SEEM8286_RS24115

3. Raffinose galactohydrolase, EC 3.2.1.22
   H2O + Raffinose → D-Galactose + Sucrose  (cytosol)
   Genes: SEEM8286_RS24115

Subsystem: Plant polysaccharide degradation